One subsystem of blankName (saracardoso/Metabolic_Models), a genome-scale metabolic model of Homo sapiens: 4034 reactions and 586 genes (part 18 of 21).

3380. Transport of 25-Hydroxycholesterol, Extracellular Space, within Lipoproteins
   25-hydroxycholesterol [cytosol] => 25-hydroxycholesterol [extracellular]
   Evidence: PMID 10998465

3381. Transport of Desmosterol, Endoplasmatic Reticulum, within Lipoproteins
   desmosterol [endoplasmic reticulum] => desmosterol [cytosol]
   Evidence: PMID 10998465 Closed in the default model.

3382. Transport of Desmosterol, Extracellular Space, within Lipoproteins
   desmosterol [cytosol] => desmosterol [extracellular]
   Evidence: PMID 10998465

3383. Transport of 3-Iodo-L-Tyrosine
   3-iodo-L-tyrosine [cytosol] + Na+ [extracellular] <=> Na+ [cytosol] + 3-iodo-L-tyrosine [extracellular]

3384. Transport of 3, 5-Diiodo-L-Tyrosine
   3,5-diiodo-L-tyrosine [cytosol] + Na+ [extracellular] <=> Na+ [cytosol] + 3,5-diiodo-L-tyrosine [extracellular]

3385. Transport of 13-Cis-Retinoate
   13-cis-retinoate [cytosol] <=> 13-cis-retinoate [extracellular]

3386. Transport of 9-Cis-Retinoate
   9-cis-retinoate [cytosol] <=> 9-cis-retinoate [extracellular]

3387. 2, 5-Dihydroxybenzoate Diffusion, Cytosol
   2,5-dihydroxybenzoate [cytosol] <=> 2,5-dihydroxybenzoate [extracellular]

3388. Formyl-N-Acetyl-5-Methoxykynurenamine Diffusion, Cytosol
   formyl-N-acetyl-5-methoxykynurenamine [cytosol] <=> formyl-N-acetyl-5-methoxykynurenamine [extracellular]

3389. Peroxynitrite Diffusion, Cytosol
   peroxynitrite [cytosol] <=> peroxynitrite [extracellular]
   Evidence: PMID 19267456

3390. Transport of HomocysteineThiolactone
   homocysteine-thiolactone [cytosol] <=> homocysteine-thiolactone [extracellular]
   Evidence: PMID 22406444

3391. Transport (ATP-Dependent) into Extracellular Space
   ATP [cytosol] + gamma-glutamyl-cysteine [cytosol] + H2O [cytosol] => ADP [cytosol] + H+ [cytosol] + Pi [cytosol] + gamma-glutamyl-cysteine [extracellular]
   Evidence: PMID 12897433

3392. Melatonin Diffusion, Cytosol
   melatonin [cytosol] => melatonin [extracellular]
   Evidence: PMID 15649735

3393. 6-Hydroxymelatonin Diffusion, Cytosol
   6-hydroxymelatonin [cytosol] => 6-hydroxymelatonin [extracellular]

3394. Assumed Passive Diffusion into Extracellular Space
   picolinic acid [cytosol] <=> picolinic acid [extracellular]

3395. Assumed Passive Diffusion into Extracellular Space
   uroporphyrin I [cytosol] <=> uroporphyrin I [extracellular]

3396. Assumed Passive Diffusion into Extracellular Space
   porphobilinogen [cytosol] <=> porphobilinogen [extracellular]

3397. Assumed Passive Diffusion into Extracellular Space
   propane-1,2-diol [cytosol] <=> propane-1,2-diol [extracellular]

3398. Assumed Passive Diffusion into Extracellular Space
   S-adenosylmethioninamine [cytosol] => S-adenosylmethioninamine [extracellular]
   Evidence: PMID 12031851 Closed in the default model.

3399. Assumed Passive Diffusion into Extracellular Space
   L-xylulose [cytosol] <=> L-xylulose [extracellular]

3400. Assumed Passive Diffusion into Extracellular Space
   D-xylulose [cytosol] <=> D-xylulose [extracellular]

3401. Assumed Passive Diffusion into Extracellular Space
   D-gluconic acid [cytosol] <=> D-gluconic acid [extracellular]

3402. Assumed Passive Diffusion into Extracellular Space
   malonic-dialdehyde [cytosol] <=> malonic-dialdehyde [extracellular]
   Evidence: PMID 7132582

3403. Assumed Passive Diffusion into Extracellular Space
   imidazole-4-acetate [extracellular] <=> imidazole-4-acetate [cytosol]

3404. Passive Diffusion into Extracellular Space
   sphinganine [extracellular] <=> sphinganine [cytosol]
   Evidence: PMID 16009329, 25133174

3405. MAR08737
   sphinganine [cytosol] <=> sphinganine [endoplasmic reticulum]

3406. Assumed Passive Diffusion into Extracellular Space
   2-arachidonoylglycerol [cytosol] <=> 2-arachidonoylglycerol [extracellular]
   Evidence: PMID 16808043, 25817877

3407. Transport (ATP-Dependent) into Extracellular Space
   12,13-hydroxyoctadec-9(z)-enoate [cytosol] + ATP [cytosol] + H2O [cytosol] => ADP [cytosol] + H+ [cytosol] + Pi [cytosol] + 12,13-hydroxyoctadec-9(z)-enoate [extracellular]
   Evidence: PMID 9831619, 5555776, 23104810

3408. Transport (ATP-Dependent) into Extracellular Space
   9,10-hydroxyoctadec-12(Z)-enoate [cytosol] + ATP [cytosol] + H2O [cytosol] => ADP [cytosol] + H+ [cytosol] + Pi [cytosol] + 9,10-hydroxyoctadec-12(Z)-enoate [extracellular]
   Evidence: PMID 9831619, 5555776, 23104810

3409. Transport to Extracellular Space
   fructose-1,6-bisphosphate [cytosol] <=> fructose-1,6-bisphosphate [extracellular]

3410. Transport of Cocaine
   cocaine [extracellular] <=> cocaine [cytosol]

3411. Transport of Cocaine, Endoplasmic Reticulum
   cocaine [cytosol] <=> cocaine [endoplasmic reticulum]

3412. Transport of 5-Amino-2-Oxopentanoic Acid, Peroxisome
   5-amino-2-oxopentanoic acid [peroxisome] <=> 5-amino-2-oxopentanoic acid [cytosol]

3413. Transport of 5-Amino-2-Oxopentanoic Acid, Extracellular
   5-amino-2-oxopentanoic acid [cytosol] <=> 5-amino-2-oxopentanoic acid [extracellular]

3414. Transport of Lanosterol, Endoplasmic Reticulum
   lanosterol [endoplasmic reticulum] => lanosterol [cytosol] Closed in the default model.

3415. Transport of Lanosterol
   lanosterol [cytosol] => lanosterol [extracellular]
   Evidence: PMID 10998465

3416. Dopamine 4-0-Sulfate Transport (Diffusion)
   Dopamine 4-O-Sulphate [cytosol] => Dopamine 4-O-Sulphate [extracellular]
   Evidence: PMID 23826355

3417. Dopamine 4-O-Glucuronide Transport, EC 3.6.3.44
   ATP [cytosol] + H2O [cytosol] + Dopamine-4-O-Glucuronide [cytosol] => ADP [cytosol] + H+ [cytosol] + Pi [cytosol] + Dopamine-4-O-Glucuronide [extracellular]
   Genes: ABCC1 Closed in the default model.

3418. Dopamine 3-O-Glucuronide Transport, EC 3.6.3.44
   ATP [cytosol] + H2O [cytosol] + Dopamine-3-O-Glucuronide [cytosol] => ADP [cytosol] + H+ [cytosol] + Pi [cytosol] + Dopamine-3-O-Glucuronide [extracellular]
   Genes: ABCC1
   Evidence: PMID 8640791 Closed in the default model.

3419. Transport of 5-S-Glutathionyl-L-Dopa, EC 3.6.3.44
   5-S-glutathionyl-L-dopa [cytosol] + ATP [cytosol] + H2O [cytosol] => ADP [cytosol] + H+ [cytosol] + Pi [cytosol] + 5-S-glutathionyl-L-dopa [extracellular]
   Genes: RALBP1 or ABCC1
   Evidence: PMID 9164836 Closed in the default model.

3420. Transport of 5-S-Cysteinyldopa
   5-S-cysteinyldopa [cytosol] => 5-S-cysteinyldopa [extracellular] Closed in the default model.

3421. Transport of 4-S-Glutathionyl-5, 6-Dihydroxyindoline
   ATP [cytosol] + H2O [cytosol] + 4-S-Glutathionyl-5,6-Dihydroxyindoline [cytosol] => ADP [cytosol] + H+ [cytosol] + Pi [cytosol] + 4-S-Glutathionyl-5,6-Dihydroxyindoline [extracellular] Closed in the default model.

3422. Transport of 5-S-Cysteinyldopamine
   5-S-Cysteinyldopamine [cytosol] => 5-S-Cysteinyldopamine [extracellular] Closed in the default model.

3423. Transport of 5-S-Glutathionyl-Dopamine, EC 3.6.3.44
   5-S-glutathionyl-dopamine [cytosol] + ATP [cytosol] + H2O [cytosol] => ADP [cytosol] + H+ [cytosol] + Pi [cytosol] + 5-S-glutathionyl-dopamine [extracellular]
   Genes: RALBP1 or ABCC1 Closed in the default model.

3424. Transport of 6, 7-Dihydroxy-1, 2, 3, 4-Tetrahydroisoquinoline
   6,7-dihydroxy-1,2,3,4-tetrahydroisoquinoline [cytosol] => 6,7-dihydroxy-1,2,3,4-tetrahydroisoquinoline [extracellular]
   Evidence: PMID 8420138 Closed in the default model.

3425. Transport of 6, 7-Dihydroxy-1, 2, 3, 4-Tetrahydroisoquinoline
   1,2-dehydrosalsolinol [cytosol] => 1,2-dehydrosalsolinol [extracellular]
   Evidence: PMID 8420138 Closed in the default model.

3426. Ganglioside Ga1 (Asialo Gm1) Endocytosis
   GA1 [extracellular] => GA1 [lysosome]

3427. Lactosylceramide Endocytosis
   Galactosyl Glucosyl Ceramide [extracellular] => Galactosyl Glucosyl Ceramide [Golgi apparatus] Closed in the default model.

3428. Lactosylceramide Endocytosis
   Galactosyl Glucosyl Ceramide [extracellular] => Galactosyl Glucosyl Ceramide [lysosome] Closed in the default model.

3429. Ganglioside Gd3 Endocytosis
   GD3 [extracellular] => GD3 [Golgi apparatus]

3430. Ganglioside Gd3 Endocytosis
   GD3 [extracellular] => GD3 [lysosome] Closed in the default model.

3431. Transport of Gd3, Lysosomal
   GD3 [lysosome] => GD3 [cytosol]

3432. Ganglioside Gm1 Endocytosis
   Ganglioside Gm1 [extracellular] => Ganglioside Gm1 [lysosome] Closed in the default model.

3433. Ganglioside Gm2 Endocytosis
   GM2 [extracellular] => GM2 [Golgi apparatus]

3434. Ganglioside Gm2 Endocytosis
   GM2 [extracellular] => GM2 [lysosome]

3435. Omega Hydroxy Testosterone Transport
   19-hydroxytestosterone [cytosol] => 19-hydroxytestosterone [endoplasmic reticulum] Closed in the default model.

3436. UDPgalactose Transport (Nuclear)
   UDP-galactose [cytosol] => UDP-galactose [nucleus] Closed in the default model.

3437. UDPgalactose Transport, Endoplasmatic Reticulum
   UDP-galactose [cytosol] => UDP-galactose [endoplasmic reticulum] Closed in the default model.

3438. Fatty Acid Intracellular Transport, Mitochondrial
   (9Z,12Z,15Z,18Z)-tetracosatetraenoyl-CoA [cytosol] <=> (9Z,12Z,15Z,18Z)-tetracosatetraenoyl-CoA [mitochondria]

3439. Fatty Acid Intracellular Transport, Mitochondrial
   (6Z,9Z,12Z,15Z,18Z)-tetracosapentaenoyl-CoA [cytosol] <=> (6Z,9Z,12Z,15Z,18Z)-tetracosapentaenoyl-CoA [mitochondria]

3440. Fatty Acid Intracellular Transport, Mitochondrial
   (9Z,12Z,15Z,18Z,21Z)-tetracosapentaenoyl-CoA [cytosol] <=> (9Z,12Z,15Z,18Z,21Z)-tetracosapentaenoyl-CoA [mitochondria]

3441. Transport of 3, 4-Dihydroxyphenylethanol via Passive Diffusion
   3,4-Dihydroxyphenylethanol [extracellular] <=> 3,4-Dihydroxyphenylethanol [cytosol]

3442. Galactocerebroside Intracellular Transport
   D-galactosyl-N-acylsphingosine [cytosol] => D-galactosyl-N-acylsphingosine [endoplasmic reticulum] Closed in the default model.

3443. Galactocerebroside Intracellular Transport
   D-galactosyl-N-acylsphingosine [cytosol] => D-galactosyl-N-acylsphingosine [nucleus] Closed in the default model.

3444. Ceramide Transport Protei
   ceramide pool [cytosol] => ceramide pool [nucleus] Closed in the default model.

3445. Transport of Gd1A
   GD1a [Golgi apparatus] => GD1a [cytosol] Closed in the default model.

3446. ADP/ATP Transporter, Golgi
   ADP [Golgi apparatus] + ATP [cytosol] => ADP [cytosol] + ATP [Golgi apparatus] Closed in the default model.

3447. Transport of Gd1B
   GD1b [cytosol] <=> GD1b [lysosome]

3448. Adenosine 3', 5'-Bisphosphate Lysosome Transport
   PAP [lysosome] => PAP [cytosol] Closed in the default model.

3449. Glucuronidated bile acid excretion (CA-24G)
   ATP [cytosol] + H2O [cytosol] + Cholic acid-24glucuronide, CA-24G [cytosol] => ADP [cytosol] + H+ [cytosol] + Pi [cytosol] + Cholic acid-24glucuronide, CA-24G [extracellular]
   Genes: ABCC2 or ABCC3 or ABCG2
   Evidence: PMID 10529008, 25210150 Closed in the default model.

3450. Glucuronidated Compound Transport (CA-24G)
   Cholic acid-24glucuronide, CA-24G [cytosol] => Cholic acid-24glucuronide, CA-24G [endoplasmic reticulum] Closed in the default model.

3451. Glucuronidated bile acid excretion (CDCA-24G)
   ATP [cytosol] + H2O [cytosol] + Chenodeoxycholic acid-24glucuronide, CDCA-24G [cytosol] => ADP [cytosol] + H+ [cytosol] + Pi [cytosol] + Chenodeoxycholic acid-24glucuronide, CDCA-24G [extracellular]
   Genes: ABCC2 or ABCB11 or ABCC3 or ABCG2
   Evidence: PMID 10529008, 25210150 Closed in the default model.

3452. Glucuronidated Compound Transport (CDCA-24G)
   Chenodeoxycholic acid-24glucuronide, CDCA-24G [cytosol] => Chenodeoxycholic acid-24glucuronide, CDCA-24G [endoplasmic reticulum] Closed in the default model.

3453. Glucuronidated bile acid excretion (CDCA-3G)
   ATP [cytosol] + H2O [cytosol] + Chenodeoxycholic acid-3glucuronide, CDCA-3G [cytosol] => ADP [cytosol] + H+ [cytosol] + Pi [cytosol] + Chenodeoxycholic acid-3glucuronide, CDCA-3G [extracellular]
   Genes: ABCC2 or ABCB11 or ABCC3 or ABCG2
   Evidence: PMID 10529008, 25210150 Closed in the default model.

3454. Glucuronidated Compound Transport (CDCA-3G)
   Chenodeoxycholic acid-3glucuronide, CDCA-3G [cytosol] => Chenodeoxycholic acid-3glucuronide, CDCA-3G [endoplasmic reticulum] Closed in the default model.

3455. Glucuronidated bile acid excretion (DCA-24g)
   ATP [cytosol] + H2O [cytosol] + Deoxycholic acid-24glucuronide, CDA-24G [cytosol] => ADP [cytosol] + H+ [cytosol] + Pi [cytosol] + Deoxycholic acid-24glucuronide, CDA-24G [extracellular]
   Genes: ABCC2 or ABCB11 or ABCC3 or ABCG2
   Evidence: PMID 10529008, 25210150 Closed in the default model.

3456. Glucuronidated Compound Transport (DCA-24g)
   Deoxycholic acid-24glucuronide, CDA-24G [cytosol] => Deoxycholic acid-24glucuronide, CDA-24G [endoplasmic reticulum] Closed in the default model.

3457. Glucuronidated bile acid excretion (DCA-3G)
   ATP [cytosol] + H2O [cytosol] + Deoxycholic acid-3glucuronide, CDA-3G [cytosol] => ADP [cytosol] + H+ [cytosol] + Pi [cytosol] + Deoxycholic acid-3glucuronide, CDA-3G [extracellular]
   Genes: ABCC2 or ABCB11 or ABCC3 or ABCG2
   Evidence: PMID 10529008, 25210150 Closed in the default model.

3458. Glucuronidated Compound Transport (DCA-3G)
   Deoxycholic acid-3glucuronide, CDA-3G [cytosol] => Deoxycholic acid-3glucuronide, CDA-3G [endoplasmic reticulum] Closed in the default model.

3459. Glucuronidated bile acid excretion (HCA-24G)
   ATP [cytosol] + H2O [cytosol] + Hyocholic acid-24glucuronide, HCA-24G [cytosol] => ADP [cytosol] + H+ [cytosol] + Pi [cytosol] + Hyocholic acid-24glucuronide, HCA-24G [extracellular]
   Genes: ABCC2 or ABCB11 or ABCC3 or ABCG2
   Evidence: PMID 10529008, 25210150 Closed in the default model.

3460. Glucuronidated Compound Transport (HCA-24G)
   Hyocholic acid-24glucuronide, HCA-24G [cytosol] => Hyocholic acid-24glucuronide, HCA-24G [endoplasmic reticulum] Closed in the default model.

3461. Glucuronidated bile acid excretion (HCA-6G)
   ATP [cytosol] + H2O [cytosol] + Hyocholic acid-6glucuronide, HCA-6G [cytosol] => ADP [cytosol] + H+ [cytosol] + Pi [cytosol] + Hyocholic acid-6glucuronide, HCA-6G [extracellular]
   Genes: ABCC2 or ABCB11 or ABCC3 or ABCG2
   Evidence: PMID 10529008, 25210150 Closed in the default model.

3462. Glucuronidated Compound Transport (HCA-6G)
   Hyocholic acid-6glucuronide, HCA-6G [cytosol] => Hyocholic acid-6glucuronide, HCA-6G [endoplasmic reticulum] Closed in the default model.

3463. Glucuronidated bile acid excretion (HDCA-24G)
   ATP [cytosol] + H2O [cytosol] + Hyodeoxycholic acid-24glucuronide, HDCA-24G [cytosol] => ADP [cytosol] + H+ [cytosol] + Pi [cytosol] + Hyodeoxycholic acid-24glucuronide, HDCA-24G [extracellular]
   Genes: ABCC2 or ABCB11 or ABCC3 or ABCG2
   Evidence: PMID 10529008, 25210150 Closed in the default model.

3464. Glucuronidated Compound Transport (HDCA-24G)
   Hyodeoxycholic acid-24glucuronide, HDCA-24G [cytosol] => Hyodeoxycholic acid-24glucuronide, HDCA-24G [endoplasmic reticulum] Closed in the default model.

3465. Glucuronidated bile acid excretion (HDCA-6G)
   ATP [cytosol] + H2O [cytosol] + Hyodeoxycholic acid-6glucuronide, HDCA-6G [cytosol] => ADP [cytosol] + H+ [cytosol] + Pi [cytosol] + Hyodeoxycholic acid-6glucuronide, HDCA-6G [extracellular]
   Genes: ABCC2 or ABCB11 or ABCC3 or ABCG2
   Evidence: PMID 10529008, 25210150 Closed in the default model.

3466. Glucuronidated Compound Transport (HDCA-6G)
   Hyodeoxycholic acid-6glucuronide, HDCA-6G [cytosol] => Hyodeoxycholic acid-6glucuronide, HDCA-6G [endoplasmic reticulum] Closed in the default model.

3467. Glucuronidated bile acid excretion (LCA-24G)
   ATP [cytosol] + H2O [cytosol] + Lithocholic acid-24glucuronide, CDCA-24G [cytosol] => ADP [cytosol] + H+ [cytosol] + Pi [cytosol] + Lithocholic acid-24glucuronide, CDCA-24G [extracellular]
   Genes: ABCC2 or ABCB11 or ABCC3 or ABCG2
   Evidence: PMID 10529008, 25210150 Closed in the default model.

3468. Glucuronidated Compound Transport (LCA-24G)
   Lithocholic acid-24glucuronide, CDCA-24G [cytosol] => Lithocholic acid-24glucuronide, CDCA-24G [endoplasmic reticulum] Closed in the default model.

3469. Glucuronidated bile acid excretion (LCA-3G)
   ATP [cytosol] + H2O [cytosol] + Lithocholic acid-3glucuronide, CDCA-3G [cytosol] => ADP [cytosol] + H+ [cytosol] + Pi [cytosol] + Lithocholic acid-3glucuronide, CDCA-3G [extracellular]
   Genes: ABCC2 or ABCB11 or ABCC3 or ABCG2
   Evidence: PMID 10529008, 25210150 Closed in the default model.

3470. Glucuronidated Compound Transport (LCA-3G)
   Lithocholic acid-3glucuronide, CDCA-3G [cytosol] => Lithocholic acid-3glucuronide, CDCA-3G [endoplasmic reticulum] Closed in the default model.

3471. Bile salt transport (hyodeoxycholic acid)
   hyodeoxycholate [cytosol] => hyodeoxycholate [endoplasmic reticulum]
   Evidence: PMID 15975683 Closed in the default model.

3472. 1A25HVITD2tm
   1-alpha,25-dihydroxyvitamin D2 [mitochondria] => 1-alpha,25-dihydroxyvitamin D2 [cytosol] Closed in the default model.

3473. 1A25HVITD2t
   1-alpha,25-dihydroxyvitamin D2 [cytosol] => 1-alpha,25-dihydroxyvitamin D2 [extracellular] Closed in the default model.

3474. Htmi
   H+ [inner mitochondria] => H+ [mitochondria]
   Genes: SLC25A14 or UCP1 or SLC25A27 or UCP3 or UCP2 Closed in the default model.

3475. MAR10023
   biomass [cytosol] => biomass [extracellular]

3476. acyl-CoA pool transport (Cytosol to Peroxisome)
   acyl-CoA pool [cytosol] <=> acyl-CoA pool [peroxisome]

3477. TAG-chylomicron pool transport (Cytosol to Extracellular)
   TAG-chylomicron pool [cytosol] => TAG-chylomicron pool [extracellular]

3478. TAG-chylomicron pool transport (Cytosol to Lysosome)
   TAG-chylomicron pool [cytosol] <=> TAG-chylomicron pool [lysosome]

3479. 1,2-diacylglycerol-LD-PC pool transport(Cytosol to Golgi apparatus)
   1,2-diacylglycerol-LD-PC pool [cytosol] <=> 1,2-diacylglycerol-LD-PC pool [Golgi apparatus]

3480. 1,2-diacylglycerol-LD-PC pool transport(Cytosol to Nucleus)
   1,2-diacylglycerol-LD-PC pool [cytosol] => 1,2-diacylglycerol-LD-PC pool [nucleus] Closed in the default model.

3481. 1,2-diacylglycerol-LD-PC pool transport(Cytosol to Extracellular)
   1,2-diacylglycerol-LD-PC pool [cytosol] => 1,2-diacylglycerol-LD-PC pool [extracellular] Closed in the default model.

3482. 1,2-diacylglycerol-LD-PI pool transport(Cytosol to Extracellular)
   1,2-diacylglycerol-LD-PI pool [cytosol] => 1,2-diacylglycerol-LD-PI pool [nucleus] Closed in the default model.

3483. CDP-diacylglycerol-CL pool transport(Cytosol to Mitochondria)
   CDP-diacylglycerol-CL pool [cytosol] <=> CDP-diacylglycerol-CL pool [mitochondria]

3484. fatty acid-chylomicron pool transport(Cytosol to Extracellular)
   fatty acid-chylomicron pool [cytosol] => fatty acid-chylomicron pool [extracellular] Closed in the default model.

3485. fatty acid-VLDL pool transport(Cytosol to Extracellular)
   fatty acid-VLDL pool [cytosol] => fatty acid-VLDL pool [extracellular] Closed in the default model.

3486. phosphatidate-LD-PI pool transport(Cytosol to Mitochondria)
   phosphatidate-LD-PI pool [cytosol] => phosphatidate-LD-PI pool [mitochondria] Closed in the default model.

3487. phosphatidate-LD-PI pool transport(Cytosol to Endoplasmic reticulum)
   phosphatidate-LD-PI pool [cytosol] <=> phosphatidate-LD-PI pool [endoplasmic reticulum]

3488. protein transport (Cytosol to Endoplasmic reticulum)
   [protein] [cytosol] <=> [protein] [endoplasmic reticulum]

3489. N-formyl-L-glutamate transport (Cytosol to Extracellular)
   N-formyl-L-glutamate [cytosol] => N-formyl-L-glutamate [extracellular] Closed in the default model.

3490. MAR10100
   ATP [cytosol] + H2O [cytosol] + taurodehydrocholic acid [cytosol] => ADP [cytosol] + H+ [cytosol] + Pi [cytosol] + taurodehydrocholic acid [extracellular]
   Genes: ABCB11 or ABCC3
   Evidence: PMID 17404808, 19498215 Closed in the default model.

3491. MAR10101
   ATP [cytosol] + H2O [cytosol] + taurohyocholic acid [cytosol] => ADP [cytosol] + H+ [cytosol] + Pi [cytosol] + taurohyocholic acid [extracellular]
   Genes: ABCB11 or ABCC3
   Evidence: PMID 17404808, 19498215 Closed in the default model.

3492. MAR10102
   ATP [cytosol] + H2O [cytosol] + glycohyocholic acid [cytosol] => ADP [cytosol] + H+ [cytosol] + Pi [cytosol] + glycohyocholic acid [extracellular]
   Genes: ABCB11 or ABCC3
   Evidence: PMID 17404808, 19498215 Closed in the default model.

3493. MAR10109
   ATP [cytosol] + H2O [cytosol] + glycodehydrocholic acid [cytosol] => ADP [cytosol] + H+ [cytosol] + Pi [cytosol] + glycodehydrocholic acid [extracellular]
   Genes: ABCB11 or ABCC3
   Evidence: PMID 17404808, 19498215 Closed in the default model.

3494. MAR10117
   ATP [cytosol] + H2O [cytosol] + tauro-omega-muricholic acid [cytosol] => ADP [cytosol] + H+ [cytosol] + Pi [cytosol] + tauro-omega-muricholic acid [extracellular]
   Genes: ABCB11 or ABCC3
   Evidence: PMID 17404808, 19498215 Closed in the default model.

3495. MAR10126
   ATP [cytosol] + H2O [cytosol] + glycohyodeoxycholic acid [cytosol] => ADP [cytosol] + H+ [cytosol] + Pi [cytosol] + glycohyodeoxycholic acid [extracellular]
   Genes: ABCB11 or ABCC3
   Evidence: PMID 17404808, 19498215 Closed in the default model.

3496. MAR00025
   activation-ppara [nucleus] => activation-ppara [cytosol]
   Genes: ME1 or TRIB3 or SULT2A1 or HMGCS1 or G0S2 or SLC27A1 or GLIPR1 or RGL1 or TNFRSF21 or TIAM2 or PLIN2 or NPAS2 or TXNRD1
   Evidence: PMID 12505311, 14999402, 19710929, 17604218, 16476485, 18288277, 16503871, 10529898, 11330046 Closed in the default model.

3497. MAR00030
   activation-ppara [cytosol] => activation-ppara [nucleus]
   Genes: PDK4 or ABCB4 or FAS or SREBF1 or SCD or PLTP or SULT2A1 or CBX1 or CPT1A or APOA5 or EHHADH or ACADM or APOA1 or SLC27A1 or HMGCS2 or FADS2 or CD36 or MTTP or PLIN2 or FADS1 or ACSL1 or UGT2B4 or CPT2 or APOA2 or ACOX1 or FABP1 or ABCA1 or PLIN1 or PEX11A or SLC27A4 or GPD1 or ANGPTL4 or FASN or LPL or CIDEA or PNPLA2 or DGAT1 or PDIA2 or CYP4A11 or ACACA
   Evidence: PMID 12505311, 14999402, 19710929, 17604218, 16476485, 18288277, 16503871, 10529898, 11330046 Closed in the default model.

3498. MAR01592
   7alpha,12alpha-dihydroxycholest-4-en-3-one [endoplasmic reticulum] + ATP [endoplasmic reticulum] + H2O [endoplasmic reticulum] => 7alpha,12alpha-dihydroxycholest-4-en-3-one [cytosol] + ADP [endoplasmic reticulum] + H+ [endoplasmic reticulum] + Pi [endoplasmic reticulum]
   Evidence: PMID 12543708 Closed in the default model.

3499. MAR01593
   7alpha,12alpha-dihydroxycholest-4-en-3-one [cytosol] => 7alpha,12alpha-dihydroxycholest-4-en-3-one [endoplasmic reticulum]
   Evidence: PMID 12543708 Closed in the default model.

3500. Transport of 7Alpha, 12Alpha-Dihydroxycholest-4-En-3-One, Active Transport
   7alpha,12alpha-dihydroxycholest-4-en-3-one [cytosol] + ATP [cytosol] + H2O [cytosol] => ADP [cytosol] + H+ [cytosol] + Pi [cytosol] + 7alpha,12alpha-dihydroxycholest-4-en-3-one [extracellular]
   Genes: ABCB11 or ABCC3 or ABCC11
   Evidence: PMID 19498215 Closed in the default model.

3501. MAR09581
   guanidine [cytosol] => guanidine [extracellular]
   Genes: SLC22A3 or SLC22A1 Closed in the default model.

3502. MAR09582
   guanidine [extracellular] + H+ [extracellular] => guanidine [cytosol] + H+ [cytosol]
   Genes: SLC47A1 or SLC47A2 Closed in the default model.

3503. MAR09583
   metformin [cytosol] => metformin [extracellular]
   Genes: SLC22A2 or SLC22A1 Closed in the default model.

3504. MAR09584
   H+ [extracellular] + metformin [extracellular] => H+ [cytosol] + metformin [cytosol]
   Genes: SLC47A1 or SLC47A2 Closed in the default model.

3505. MAR00018
   cholesterol [cytosol] => cholesterol [extracellular]
   Genes: NPC1L1 Closed in the default model.

3506. MAR00019
   cholesterol-ester pool [extracellular] => cholesterol-ester pool [lysosome]
   Genes: SCARB1 Closed in the default model.

3507. MAR03597
   cholesterol-ester pool [lysosome] => cholesterol-ester pool [endoplasmic reticulum]

3508. MAR00020
   cholesterol-ester pool [cytosol] <=> cholesterol-ester pool [endoplasmic reticulum]

3509. MAR00444
   glycerol [cytosol] => glycerol [extracellular]
   Genes: AQP7 or AQP3 or AQP7B
   Evidence: PMID 9124577 Closed in the default model.

3510. Water And Glycerol Transport by Aqp
   glycerol [extracellular] + H2O [extracellular] <=> glycerol [cytosol] + H2O [cytosol]
   Genes: AQP9 or AQP10 or AQP7 or AQP3

3511. MAR00446
   glycerol [cytosol] <=> glycerol [mitochondria]
   Evidence: PMID 9124577

3512. MAR00469
   ATP [cytosol] + H2O [cytosol] + PE-LD pool [cytosol] => ADP [cytosol] + H+ [cytosol] + PE-LD pool [extracellular] + Pi [cytosol]
   Evidence: PMID 12663868, 16622704, 17404808 Closed in the default model.

3513. Phosphatidylethanolamine Flippase, EC 3.6.3.1
   ATP [cytosol] + H2O [cytosol] + PE-LD pool [extracellular] => ADP [cytosol] + H+ [cytosol] + PE-LD pool [cytosol] + Pi [cytosol]
   Genes: ABCB4 or ATP8A1 or ATP10A
   Evidence: PMID 10198212, 10856717, 11353404 Closed in the default model.

3514. MAR08528
   PE-LD pool [cytosol] <=> PE-LD pool [mitochondria]

3515. MAR00464
   PE-LD pool [cytosol] => PE-LD pool [endoplasmic reticulum] Closed in the default model.

3516. Phosphatidylethanolamine Flippase, EC 3.6.3.1
   ATP [cytosol] + H2O [cytosol] + PE-LD pool [cytosol] => ADP [cytosol] + H+ [cytosol] + PE-LD pool [mitochondria] + Pi [cytosol]
   Genes: ATP8A1 or ATP10A
   Evidence: PMID 10198212, 10856717, 11353404 Closed in the default model.

3517. Phosphatidylethanolamine Transport, EC 2.3.1.12
   PE-LD pool [extracellular] <=> PE-LD pool [cytosol]
   Evidence: PMID 11591435, 12814641, 15599942, 1679347, 7487879, 8188243

3518. MAR01910
   ATP [endoplasmic reticulum] + cholesterol [endoplasmic reticulum] + H2O [endoplasmic reticulum] => ADP [endoplasmic reticulum] + cholesterol [cytosol] + H+ [endoplasmic reticulum] + Pi [endoplasmic reticulum]
   Evidence: PMID 15209530 Closed in the default model.

3519. MAR01911
   ATP [cytosol] + cholesterol [cytosol] + H2O [cytosol] => ADP [cytosol] + cholesterol [extracellular] + H+ [cytosol] + Pi [cytosol]
   Genes: (ABCG5 and ABCG8) or ABCA1 or ABCG1
   Evidence: PMID 12663868, 16622704, 17404808 Closed in the default model.

3520. MAR01919, EC 2.8.2.2
   cholesterol + PAPS => cholesterol-sulfate + H+ + PAP  (cytosol)
   Genes: SULT2B1 or SULT1A3

3521. MAR07949
   cholesterol-sulfate [cytosol] => cholesterol-sulfate [endoplasmic reticulum] Closed in the default model.

3522. Transport of Cholesterol Sulfate, Extracellular Space, within Lipoproteins
   cholesterol-sulfate [cytosol] => cholesterol-sulfate [extracellular]
   Evidence: PMID 10998465

3523. MAR01915
   cholesterol [cytosol] => cholesterol [mitochondria] Closed in the default model.

3524. MAR05046
   cholesterol [lysosome] <=> cholesterol [mitochondria]
   Genes: STARD3

3525. MAR01917
   cholesterol [cytosol] <=> cholesterol [lysosome]
   Genes: HDLBP or NPC1

3526. MAR05045
   cholesterol [lysosome] => cholesterol [endoplasmic reticulum] Closed in the default model.

3527. Cholesterol Intracellular Transport
   cholesterol [endoplasmic reticulum] => cholesterol [mitochondria]
   Evidence: PMID 12370263, 12770731 Closed in the default model.

3528. ATP-Binding Cassette (ABC) Tcdb:3.A.1.204.5
   ATP [endoplasmic reticulum] + cholesterol [endoplasmic reticulum] + H2O [endoplasmic reticulum] => ADP [endoplasmic reticulum] + cholesterol [extracellular] + H+ [endoplasmic reticulum] + Pi [endoplasmic reticulum]
   Genes: ABCG5 and ABCG8
   Evidence: PMID 15209530 Closed in the default model.

3529. MAR01916
   cholesterol [cytosol] <=> cholesterol [Golgi apparatus]
   Genes: HDLBP or NPC1

3530. MAR08661
   ATP [cytosol] + cholesterol [Golgi apparatus] + H2O [cytosol] => ADP [cytosol] + cholesterol [cytosol] + H+ [cytosol] + Pi [cytosol]
   Genes: ABCA1

3531. MAR01530
   cholesterol [cytosol] => cholesterol [endoplasmic reticulum] Closed in the default model.

3532. MAR04321
   fructose [cytosol] <=> fructose [extracellular]
   Genes: SLC2A9 or SLC2A11 or SLC2A8 or SLC2A5 or SLC2A2 or SLC2A7
   Evidence: PMID 12750891

3533. MAR08872
   fructose [extracellular] + Na+ [extracellular] => fructose [cytosol] + Na+ [cytosol]
   Genes: SLC5A9 Closed in the default model.

3534. MAR04844, EC 2.3.1.85
   adenosine [cytosol] + inosine [extracellular] <=> adenosine [extracellular] + inosine [cytosol]
   Genes: FASN
   Evidence: PMID 1550832, 8438778

3535. MAR04845
   adenosine [extracellular] + Na+ [extracellular] => adenosine [cytosol] + Na+ [cytosol]
   Genes: SLC28A2 or SLC28A1 or SLC28A3
   Evidence: PMID 12856181, 10772724 Closed in the default model.

3536. MAR05032
   adenosine [cytosol] => adenosine [extracellular]
   Genes: SLC29A1 or SLC29A4 or SLC29A2
   Evidence: PMID 12838422, 12006583, 14747464, 16595656, 17187757, 17279066, 7479738 Closed in the default model.

3537. MAR06355
   adenosine [extracellular] + 2 Na+ [extracellular] => adenosine [cytosol] + 2 Na+ [cytosol]
   Genes: SLC28A3
   Evidence: PMID 12856181 Closed in the default model.

3538. MAR05031
   adenosine [cytosol] <=> adenosine [mitochondria]
   Genes: SLC29A1
   Evidence: PMID 12838422, 12006583, 14747464, 16595656, 17187757, 17279066, 7479738

3539. MAR07714
   adenosine [cytosol] => adenosine [lysosome]
   Genes: SLC29A3 Closed in the default model.

3540. Adenosine Transport Cnt3
   adenosine [extracellular] + H+ [extracellular] => adenosine [cytosol] + H+ [cytosol]
   Genes: SLC29A4 or SLC28A3 Closed in the default model.

3541. MAR05042
   inosine [cytosol] => inosine [extracellular]
   Genes: SLC29A1 or SLC29A2
   Evidence: PMID 12838422, 12006583, 14747464, 16595656, 17187757, 17279066, 7479738 Closed in the default model.

3542. MAR06353
   inosine [extracellular] + Na+ [extracellular] => inosine [cytosol] + Na+ [cytosol]
   Genes: SLC28A2 or SLC28A3
   Evidence: PMID 12856181, 10772724 Closed in the default model.

3543. Inosine Transport in via Proton Symport, Reversible
   H+ [extracellular] + inosine [extracellular] <=> H+ [cytosol] + inosine [cytosol]
   Genes: SLC28A3

3544. MAR06357
   inosine [extracellular] + 2 Na+ [extracellular] => inosine [cytosol] + 2 Na+ [cytosol]
   Genes: SLC28A3
   Evidence: PMID 12856181 Closed in the default model.

3545. MAR04861
   inositol [cytosol] <=> inositol [extracellular]
   Genes: SLC2A13
   Evidence: PMID 10785372, 1313850, 1992775, 3085711, 7822436, 8240303

3546. MAR08911
   inositol [extracellular] + Na+ [extracellular] => inositol [cytosol] + Na+ [cytosol]
   Genes: SLC5A3

3547. MAR04860
   inositol [cytosol] => inositol [endoplasmic reticulum]
   Evidence: PMID 10785372, 1313850, 1992775, 3085711, 7822436, 8240303 Closed in the default model.

3548. MAR08912
   inositol [extracellular] + 2 Na+ [extracellular] => inositol [cytosol] + 2 Na+ [cytosol]
   Genes: SLC5A11 or SLC5A3

3549. MAR09611
   H+ [extracellular] + inositol [extracellular] => H+ [cytosol] + inositol [cytosol]
   Genes: SLC2A13 Closed in the default model.

3550. MAR04958
   ribose [cytosol] <=> ribose [extracellular]
   Evidence: PMID 15234337

3551. Ribose Transport in via Proton Symporter
   H+ [extracellular] + ribose [extracellular] => H+ [cytosol] + ribose [cytosol]
   Evidence: PMID 15234337 Closed in the default model.

3552. MAR04983
   Na+ [extracellular] + thymidine [extracellular] => Na+ [cytosol] + thymidine [cytosol]
   Genes: SLC28A1
   Evidence: PMID 12856181, 10772724 Closed in the default model.

3553. MAR05034
   thymidine [cytosol] <=> thymidine [extracellular]
   Genes: SLC29A1 or SLC29A2
   Evidence: PMID 12838422, 12006583, 14747464, 16595656, 17187757, 17279066, 7479738

3554. MAR06356
   2 Na+ [extracellular] + thymidine [extracellular] => 2 Na+ [cytosol] + thymidine [cytosol]
   Genes: SLC28A3
   Evidence: PMID 12856181 Closed in the default model.

3555. MAR05033
   thymidine [cytosol] => thymidine [mitochondria]
   Genes: SLC29A1
   Evidence: PMID 12838422, 12006583, 14747464, 16595656, 17187757, 17279066, 7479738 Closed in the default model.

3556. MAR07726
   thymidine [cytosol] => thymidine [lysosome]
   Genes: SLC29A3 Closed in the default model.

3557. Thymidine Transport in via Proton Symport Reversible
   H+ [extracellular] + thymidine [extracellular] => H+ [cytosol] + thymidine [cytosol]
   Genes: SLC28A3 Closed in the default model.

3558. MAR04989
   nicotinate [cytosol] => nicotinate [extracellular]
   Evidence: PMID 17928533 Closed in the default model.

3559. Transport of Nicotinate
   H+ [extracellular] + nicotinate [extracellular] => H+ [cytosol] + nicotinate [cytosol]
   Genes: SLC22A13
   Evidence: PMID 18411268, 15728713 Closed in the default model.

3560. Nicotinate Transport by Smct1
   Na+ [extracellular] + nicotinate [extracellular] <=> Na+ [cytosol] + nicotinate [cytosol]
   Genes: SLC5A8

3561. MAR04992
   creatine [cytosol] <=> creatine [extracellular]
   Genes: SLC6A8
   Evidence: PMID 11165387, 12110547, 12145274, 15918910, 3896131, 9386672

3562. MAR08429
   creatine [extracellular] + 2 Na+ [extracellular] => creatine [cytosol] + 2 Na+ [cytosol]
   Genes: SLC6A8 Closed in the default model.

3563. MAR08428
   creatine [cytosol] => creatine [mitochondria] Closed in the default model.

3564. MAR05003
   cytidine [cytosol] => cytidine [extracellular]
   Genes: SLC29A1 or SLC29A2
   Evidence: PMID 12838422, 12006583, 14747464, 16595656, 17187757, 17279066, 7479738 Closed in the default model.

3565. MAR05038
   cytidine [extracellular] + Na+ [extracellular] => cytidine [cytosol] + Na+ [cytosol]
   Genes: SLC28A1
   Evidence: PMID 12856181, 10772724 Closed in the default model.

3566. MAR07723
   cytidine [cytosol] => cytidine [mitochondria]
   Genes: SLC29A1 Closed in the default model.

3567. MAR08447
   cytidine [cytosol] => cytidine [nucleus] Closed in the default model.

3568. MAR07722
   cytidine [cytosol] => cytidine [lysosome]
   Genes: SLC29A3 Closed in the default model.

3569. MAR06361
   cytidine [extracellular] + 2 Na+ [extracellular] => cytidine [cytosol] + 2 Na+ [cytosol]
   Genes: SLC28A3
   Evidence: PMID 12856181 Closed in the default model.

3570. Cytidine Transport in via Proton Symport, Reversible
   cytidine [extracellular] + H+ [extracellular] => cytidine [cytosol] + H+ [cytosol]
   Genes: SLC28A3 Closed in the default model.

3571. MAR05008
   deoxyuridine [cytosol] <=> deoxyuridine [extracellular]
   Genes: SLC29A1 or SLC29A2
   Evidence: PMID 12838422, 12006583, 14747464, 16595656, 17187757, 17279066, 7479738

3572. MAR06352
   deoxyuridine [extracellular] + Na+ [extracellular] => deoxyuridine [cytosol] + Na+ [cytosol]
   Genes: SLC28A2 or SLC28A1 or SLC28A3
   Evidence: PMID 12856181, 10772724 Closed in the default model.

3573. MAR08868
   deoxyuridine [cytosol] => deoxyuridine [nucleus] Closed in the default model.

3574. MAR06362
   deoxyuridine [extracellular] + 2 Na+ [extracellular] => deoxyuridine [cytosol] + 2 Na+ [cytosol]
   Genes: SLC28A3
   Evidence: PMID 12856181 Closed in the default model.

3575. MAR05013
   spermine [cytosol] <=> spermine [extracellular]
   Genes: SLC22A1
   Evidence: PMID 1526979

3576. Spermine Transport via Proton Antiport
   H+ [cytosol] + spermine [extracellular] => H+ [extracellular] + spermine [cytosol]
   Evidence: PMID 21749716 Closed in the default model.

3577. MAR05021
   ascorbate [extracellular] + Na+ [extracellular] => ascorbate [cytosol] + Na+ [cytosol]
   Genes: SLC23A2 or SLC23A1
   Evidence: PMID 14977409 Closed in the default model.

3578. MAR08618
   ascorbate [cytosol] => ascorbate [extracellular] Closed in the default model.

3579. MAR06275
   ascorbate [extracellular] + 2 Na+ [extracellular] => ascorbate [cytosol] + 2 Na+ [cytosol]
   Genes: SLC23A2 or SLC23A1
   Evidence: PMID 12845532 Closed in the default model.

3580. Transport of L-Ascorbate by Svct1 Or Svct2 Transporter
   ascorbate [extracellular] + ATP [cytosol] + H2O [cytosol] + 2 Na+ [extracellular] => ADP [cytosol] + ascorbate [cytosol] + H+ [cytosol] + 2 Na+ [cytosol] + Pi [cytosol]
   Genes: SLC23A2 or SLC23A1
   Evidence: PMID 18094143, 11396616, 17222174 Closed in the default model.

3581. MAR05035
   uridine [cytosol] <=> uridine [extracellular]
   Genes: SLC29A1 or SLC29A2
   Evidence: PMID 12838422, 12006583, 14747464, 16595656, 17187757, 17279066, 7479738

3582. MAR06351
   Na+ [extracellular] + uridine [extracellular] => Na+ [cytosol] + uridine [cytosol]
   Genes: SLC28A2 or SLC28A1
   Evidence: PMID 12856181, 10772724 Closed in the default model.

3583. MAR07719
   uridine [cytosol] => uridine [mitochondria]
   Genes: SLC29A1 Closed in the default model.

3584. MAR08862
   uridine [cytosol] => uridine [nucleus] Closed in the default model.

3585. MAR07718
   uridine [cytosol] => uridine [lysosome]
   Genes: SLC29A3 Closed in the default model.

Subsystem: Transport reactions